# Biosynthesis of cofactors - Shewanella sp. Arc9-LZ (part 1 of 2)
KEGG pathway shea01240
Organism: Shewanella sp. Arc9-LZ (Prokaryotes > Bacteria > other Gammaproteobacteria > Shewanella)
Projected from a reference pathway through KEGG orthologs, so not all of it need apply to this organism.
Class: Pathway map

## Heme biosynthesis, plants and bacteria, glutamate => heme (module M00121, complete in this genome)
(1) L-Glutamate => L-Glutamyl-tRNA(Glu). tRNA(Glu) + L-Glutamate + ATP <=> L-Glutamyl-tRNA(Glu) + Diphosphate + AMP (R05578, EC 6.1.1.17). Catalysed by glutamyl-tRNA synthetase: gltX (GUY17_14530).
(2) L-Glutamyl-tRNA(Glu) => (S)-4-Amino-5-oxopentanoate. L-Glutamyl-tRNA(Glu) + NADPH + H+ <=> (S)-4-Amino-5-oxopentanoate + tRNA(Glu) + NADP+ (R04109, EC 1.2.1.70). Catalysed by glutamyl-tRNA reductase: hemA (GUY17_16565).
(3) (S)-4-Amino-5-oxopentanoate => 5-Aminolevulinate. 5-Aminolevulinate <=> (S)-4-Amino-5-oxopentanoate (R02272, EC 5.4.3.8). Catalysed by glutamate-1-semialdehyde 2,1-aminomutase: hemL (GUY17_15945).
(4) 5-Aminolevulinate => Porphobilinogen. 2 5-Aminolevulinate <=> Porphobilinogen + 2 H2O (R00036, EC 4.2.1.24). Catalysed by porphobilinogen synthase: hemB (GUY17_02580).
(5) Porphobilinogen => Hydroxymethylbilane. 4 Porphobilinogen + H2O <=> Hydroxymethylbilane + 4 Ammonia (R00084, EC 2.5.1.61). Catalysed by hydroxymethylbilane synthase: hemC (GUY17_02435).
(6) Hydroxymethylbilane => Uroporphyrinogen III. Hydroxymethylbilane <=> Uroporphyrinogen III + H2O (R03165, EC 4.2.1.75). Catalysed by uroporphyrinogen-III synthase: GUY17_02430.
(7) Uroporphyrinogen III => Coproporphyrinogen III. Uroporphyrinogen III <=> Coproporphyrinogen III + 4 CO2 (R03197, EC 4.1.1.37). Catalysed by uroporphyrinogen decarboxylase: hemE (GUY17_02660).
(8) Coproporphyrinogen III => Protoporphyrinogen IX. Coproporphyrinogen III + Oxygen <=> Protoporphyrinogen IX + 2 CO2 + 2 H2O (R03220, EC 1.3.3.3). Catalysed by coproporphyrinogen III oxidase: hemF (GUY17_00150). Alternatively: Coproporphyrinogen III + 2 S-Adenosyl-L-methionine <=> Protoporphyrinogen IX + 2 CO2 + 2 L-Methionine + 2 5'-Deoxyadenosine (R06895, EC 1.3.98.3). Catalysed by oxygen-independent coproporphyrinogen III oxidase: hemN (GUY17_00225).
(9) Protoporphyrinogen IX => Protoporphyrin. Protoporphyrinogen IX + 3 Quinone <=> Protoporphyrin + 3 Hydroquinone (R09489, EC 1.3.5.3). Catalysed by menaquinone-dependent protoporphyrinogen oxidase: hemG (GUY17_00085), hemG (GUY17_00095), hemG (GUY17_04450).
(10) Protoporphyrin => Heme. Protoporphyrin + Fe2+ <=> Heme + 2 H+ (R00310, EC 4.98.1.1). Catalysed by protoporphyrin/coproporphyrin ferrochelatase: GUY17_15315.

## Cobalamin biosynthesis, cobyrinate a,c-diamide => cobalamin (module M00122, complete in this genome)
(1) Cob(II)yrinate a,c diamide => Adenosyl cobyrinate a,c diamide. 2 ATP + 2 Cob(II)yrinate a,c diamide + [Reduced NADPH---hemoprotein reductase] <=> 2 Triphosphate + 2 Adenosyl cobyrinate a,c diamide + [Oxidized NADPH---hemoprotein reductase] (R12184, EC 2.5.1.17). Catalysed by cob(I)alamin adenosyltransferase: cobO (GUY17_04775).
(2) Adenosyl cobyrinate a,c diamide => Adenosyl cobyrinate hexaamide. Adenosyl cobyrinate a,c diamide + 4 L-Glutamine + 4 ATP + 4 H2O <=> Adenosyl cobyrinate hexaamide + 4 L-Glutamate + 4 Orthophosphate + 4 ADP (R05225, EC 6.3.5.10). Catalysed by adenosylcobyric acid synthase: GUY17_04770.
(3) Adenosyl cobyrinate hexaamide => Adenosyl cobinamide. ATP + Adenosyl cobyrinate hexaamide + (R)-1-Aminopropan-2-ol <=> ADP + Orthophosphate + Adenosyl cobinamide (R07302, EC 6.3.1.10). Catalysed by adenosylcobinamide-phosphate synthase: GUY17_15880.
(4) Adenosyl cobinamide => Adenosyl cobinamide phosphate. Adenosyl cobinamide + ATP <=> Adenosyl cobinamide phosphate + ADP (R05221, EC 2.7.1.156). Catalysed by adenosylcobinamide kinase / adenosylcobinamide-phosphate guanylyltransferase: cobU (GUY17_04765). Alternatively: Adenosyl cobinamide + GTP <=> Adenosyl cobinamide phosphate + GDP (R06558, EC 2.7.1.156). Catalysed by adenosylcobinamide kinase / adenosylcobinamide-phosphate guanylyltransferase: cobU.
- Alternative to steps 3-4: Adenosyl cobyrinate hexaamide => Adenosyl cobinamide phosphate. Adenosyl cobyrinate hexaamide + D-1-Aminopropan-2-ol O-phosphate + ATP <=> Adenosyl cobinamide phosphate + ADP + Orthophosphate (R06529, EC 6.3.1.10). Catalysed by adenosylcobinamide-phosphate synthase: GUY17_15880.
(5) Adenosyl cobinamide phosphate => Adenosine-GDP-cobinamide. Adenosyl cobinamide phosphate + GTP <=> Adenosine-GDP-cobinamide + Diphosphate (R05222, EC 2.7.7.62). Catalysed by adenosylcobinamide kinase / adenosylcobinamide-phosphate guanylyltransferase: cobU.
(6) New starting compound: Dimethylbenzimidazole => N1-(5-Phospho-alpha-D-ribosyl)-5,6-dimethylbenzimidazole. Nicotinate D-ribonucleotide + Dimethylbenzimidazole <=> Nicotinate + N1-(5-Phospho-alpha-D-ribosyl)-5,6-dimethylbenzimidazole + H+ (R04148, EC 2.4.2.21). Catalysed by nicotinate-nucleotide--dimethylbenzimidazole phosphoribosyltransferase: cobT (GUY17_04755).
(7) N1-(5-Phospho-alpha-D-ribosyl)-5,6-dimethylbenzimidazole => alpha-Ribazole. N1-(5-Phospho-alpha-D-ribosyl)-5,6-dimethylbenzimidazole + H2O <=> alpha-Ribazole + Orthophosphate (R04594, EC 3.1.3.73). Catalysed by alpha-ribazole phosphatase: GUY17_04740.
(8) Adenosine-GDP-cobinamide + alpha-Ribazole => Cobamide coenzyme. Cobamide coenzyme + GMP <=> Adenosine-GDP-cobinamide + alpha-Ribazole (R05223, EC 2.7.8.26). Catalysed by adenosylcobinamide-GDP ribazoletransferase: GUY17_04760.

## Riboflavin biosynthesis, plants and bacteria, GTP => riboflavin/FMN/FAD (module M00125, complete in this genome)
(1) GTP => 2,5-Diamino-6-(5-phospho-D-ribosylamino)pyrimidin-4(3H)-one. GTP + 4 H2O <=> Formate + 2,5-Diamino-6-(5-phospho-D-ribosylamino)pyrimidin-4(3H)-one + 2 Orthophosphate (R00425, EC 3.5.4.25). Catalysed by GTP cyclohydrolase II: ribA (GUY17_07885); 3,4-dihydroxy 2-butanone 4-phosphate synthase / GTP cyclohydrolase II: ribB (GUY17_05550).
(2) 2,5-Diamino-6-(5-phospho-D-ribosylamino)pyrimidin-4(3H)-one => 5-Amino-6-(5'-phosphoribosylamino)uracil. 2,5-Diamino-6-(5-phospho-D-ribosylamino)pyrimidin-4(3H)-one + H2O <=> 5-Amino-6-(5'-phosphoribosylamino)uracil + Ammonia (R03459, EC 3.5.4.26). Catalysed by diaminohydroxyphosphoribosylaminopyrimidine deaminase / 5-amino-6-(5-phosphoribosylamino)uracil reductase: ribD (GUY17_05540).
(3) 5-Amino-6-(5'-phosphoribosylamino)uracil => 5-Amino-6-(5'-phospho-D-ribitylamino)uracil. 5-Amino-6-(5'-phospho-D-ribitylamino)uracil + NADP+ <=> 5-Amino-6-(5'-phosphoribosylamino)uracil + NADPH + H+ (R03458, EC 1.1.1.193). Catalysed by diaminohydroxyphosphoribosylaminopyrimidine deaminase / 5-amino-6-(5-phosphoribosylamino)uracil reductase: ribD.
(4) 5-Amino-6-(5'-phospho-D-ribitylamino)uracil => 5-Amino-6-(1-D-ribitylamino)uracil. 5-Amino-6-(5'-phospho-D-ribitylamino)uracil + H2O <=> 5-Amino-6-(1-D-ribitylamino)uracil + Orthophosphate (R07280, EC 3.1.3.104). Catalysed by FMN hydrolase / 5-amino-6-(5-phospho-D-ribitylamino)uracil phosphatase: GUY17_02470.
(5) New starting compound: D-Ribulose 5-phosphate => L-3,4-Dihydroxybutan-2-one 4-phosphate. D-Ribulose 5-phosphate <=> L-3,4-Dihydroxybutan-2-one 4-phosphate + Formate (R07281, EC 4.1.99.12). Catalysed by 3,4-dihydroxy 2-butanone 4-phosphate synthase: GUY17_20045; 3,4-dihydroxy 2-butanone 4-phosphate synthase / GTP cyclohydrolase II: ribB.
(6) 5-Amino-6-(1-D-ribitylamino)uracil + L-3,4-Dihydroxybutan-2-one 4-phosphate => 6,7-Dimethyl-8-(D-ribityl)lumazine. 5-Amino-6-(1-D-ribitylamino)uracil + L-3,4-Dihydroxybutan-2-one 4-phosphate <=> 6,7-Dimethyl-8-(D-ribityl)lumazine + 2 H2O + Orthophosphate (R04457, EC 2.5.1.78). Catalysed by 6,7-dimethyl-8-ribityllumazine synthase: ribE (GUY17_05555).
(7) 6,7-Dimethyl-8-(D-ribityl)lumazine => Riboflavin. 2 6,7-Dimethyl-8-(D-ribityl)lumazine <=> Riboflavin + 5-Amino-6-(1-D-ribitylamino)uracil (R00066, EC 2.5.1.9). Catalysed by riboflavin synthase: GUY17_05545, GUY17_10670.
(8) Riboflavin => FMN. ATP + Riboflavin <=> ADP + FMN (R00549, EC 2.7.1.26). Catalysed by riboflavin kinase / FMN adenylyltransferase: ribF (GUY17_15505).
(9) FMN => FAD. ATP + FMN <=> Diphosphate + FAD (R00161, EC 2.7.7.2). Catalysed by riboflavin kinase / FMN adenylyltransferase: ribF.

## Menaquinone biosynthesis, chorismate (+ polyprenyl-PP) => menaquinol (module M00116, complete in this genome)
(1) Chorismate <=> Isochorismate (R01717, EC 5.4.4.2). Catalysed by menaquinone-specific isochorismate synthase: GUY17_20215.
(2) Isochorismate => 2-Succinyl-5-enolpyruvyl-6-hydroxy-3-cyclohexene-1-carboxylate. Isochorismate + 2-Oxoglutarate <=> 2-Succinyl-5-enolpyruvyl-6-hydroxy-3-cyclohexene-1-carboxylate + CO2 (R08165, EC 2.2.1.9). Catalysed by 2-succinyl-5-enolpyruvyl-6-hydroxy-3-cyclohexene-1-carboxylate synthase: GUY17_01515.
(3) 2-Succinyl-5-enolpyruvyl-6-hydroxy-3-cyclohexene-1-carboxylate => (1R,6R)-6-Hydroxy-2-succinylcyclohexa-2,4-diene-1-carboxylate. 2-Succinyl-5-enolpyruvyl-6-hydroxy-3-cyclohexene-1-carboxylate <=> (1R,6R)-6-Hydroxy-2-succinylcyclohexa-2,4-diene-1-carboxylate + Pyruvate (R08166, EC 4.2.99.20). Catalysed by 2-succinyl-6-hydroxy-2,4-cyclohexadiene-1-carboxylate synthase: menH (GUY17_01510).
(4) (1R,6R)-6-Hydroxy-2-succinylcyclohexa-2,4-diene-1-carboxylate => 2-Succinylbenzoate. 2-Succinylbenzoate + H2O <=> (1R,6R)-6-Hydroxy-2-succinylcyclohexa-2,4-diene-1-carboxylate (R04031, EC 4.2.1.113). Catalysed by o-succinylbenzoate synthase: menC (GUY17_01505).
(5) 2-Succinylbenzoate => 2-Succinylbenzoyl-CoA. ATP + 2-Succinylbenzoate + CoA <=> AMP + Diphosphate + 2-Succinylbenzoyl-CoA (R04030, EC 6.2.1.26). Catalysed by o-succinylbenzoate---CoA ligase: menE (GUY17_01500).
(6) 2-Succinylbenzoyl-CoA => 1,4-Dihydroxy-2-naphthoyl-CoA. 2-Succinylbenzoyl-CoA <=> 1,4-Dihydroxy-2-naphthoyl-CoA + H2O (R07263, EC 4.1.3.36). Catalysed by naphthoate synthase: GUY17_20855.
(7) 1,4-Dihydroxy-2-naphthoyl-CoA => 1,4-Dihydroxy-2-naphthoate. 1,4-Dihydroxy-2-naphthoyl-CoA + H2O <=> 1,4-Dihydroxy-2-naphthoate + CoA (R07262, EC 3.1.2.28). Catalysed by 1,4-dihydroxy-2-naphthoyl-CoA hydrolase: GUY17_03080.
(8) 1,4-Dihydroxy-2-naphthoate + all-trans-Polyprenyl diphosphate => Demethylmenaquinol. all-trans-Polyprenyl diphosphate + 1,4-Dihydroxy-2-naphthoate <=> Demethylmenaquinol + Diphosphate + CO2 (R10757, EC 2.5.1.74). Catalysed by 1,4-dihydroxy-2-naphthoate polyprenyltransferase: GUY17_14615.
(9) Demethylmenaquinol => Menaquinol. Demethylmenaquinol + S-Adenosyl-L-methionine <=> Menaquinol + S-Adenosyl-L-homocysteine (R09736, EC 2.1.1.163). Catalysed by demethylmenaquinone methyltransferase / 2-methoxy-6-polyprenyl-1,4-benzoquinol methylase: ubiE (GUY17_02625).

## Ubiquinone biosynthesis, prokaryotes, chorismate (+ polyprenyl-PP) => ubiquinol (module M00117, complete in this genome)
(1) Chorismate <=> 4-Hydroxybenzoate. 4-Hydroxybenzoate + Pyruvate <=> Chorismate (R01302, EC 4.1.3.40). Catalysed by chorismate lyase: GUY17_00255.
(2) 4-Hydroxybenzoate + all-trans-Polyprenyl diphosphate => 4-Hydroxy-3-polyprenylbenzoate. all-trans-Polyprenyl diphosphate + 4-Hydroxybenzoate <=> 4-Hydroxy-3-polyprenylbenzoate + Diphosphate (R05000, EC 2.5.1.39). Catalysed by 4-hydroxybenzoate polyprenyltransferase: GUY17_18060.
(3) 4-Hydroxy-3-polyprenylbenzoate => 2-Polyprenylphenol. 2-Polyprenylphenol + CO2 <=> 4-Hydroxy-3-polyprenylbenzoate (R04985, EC 4.1.1.98). Catalysed by 4-hydroxy-3-polyprenylbenzoate decarboxylase: ubiD (GUY17_18035); flavin prenyltransferase: GUY17_03390.
(4) 2-Polyprenylphenol => 2-Polyprenyl-6-hydroxyphenol. 2-Polyprenylphenol + NADPH + H+ + Oxygen <=> 2-Polyprenyl-6-hydroxyphenol + NADP+ + H2O (R08768, EC 1.14.13.240). Catalysed by 2-polyprenylphenol 6-hydroxylase: GUY17_03850.
(5) 2-Polyprenyl-6-hydroxyphenol => 2-Polyprenyl-6-methoxyphenol. 2-Polyprenyl-6-hydroxyphenol + S-Adenosyl-L-methionine <=> 2-Polyprenyl-6-methoxyphenol + S-Adenosyl-L-homocysteine (R08769, EC 2.1.1.222). Catalysed by 2-polyprenyl-6-hydroxyphenyl methylase / 3-demethylubiquinone-9 3-methyltransferase: ubiG (GUY17_11350).
(6) 2-Polyprenyl-6-methoxyphenol => 2-Methoxy-6-all-trans-polyprenyl-1,4-benzoquinol. 2-Polyprenyl-6-methoxyphenol + Oxygen <=> 2-Methoxy-6-all-trans-polyprenyl-1,4-benzoquinol + H2O (R12658, EC 1.14.13.-). Catalysed by 2-octaprenyl-6-methoxyphenol hydroxylase: ubiH (GUY17_03845).
(7) 2-Methoxy-6-all-trans-polyprenyl-1,4-benzoquinol => 5-Methoxy-2-methyl-3-(all-trans-polyprenyl)benzene-1,4-diol. S-Adenosyl-L-methionine + 2-Methoxy-6-all-trans-polyprenyl-1,4-benzoquinol <=> S-Adenosyl-L-homocysteine + 5-Methoxy-2-methyl-3-(all-trans-polyprenyl)benzene-1,4-diol (R09737, EC 2.1.1.201). Catalysed by demethylmenaquinone methyltransferase / 2-methoxy-6-polyprenyl-1,4-benzoquinol methylase: ubiE.
(8) 5-Methoxy-2-methyl-3-(all-trans-polyprenyl)benzene-1,4-diol => 3-Demethylubiquinol. 5-Methoxy-2-methyl-3-(all-trans-polyprenyl)benzene-1,4-diol + Reduced acceptor + Oxygen <=> 3-Demethylubiquinol + Acceptor + H2O (R12067, EC 1.14.99.60). Catalysed by 3-demethoxyubiquinol 3-hydroxylase: GUY17_16635.
(9) 3-Demethylubiquinol => Ubiquinol. S-Adenosyl-L-methionine + 3-Demethylubiquinol <=> S-Adenosyl-L-homocysteine + Ubiquinol (R12657, EC 2.1.1.64). Catalysed by 2-polyprenyl-6-hydroxyphenyl methylase / 3-demethylubiquinone-9 3-methyltransferase: ubiG.

## Thiamine biosynthesis, prokaryotes, AIR (+ DXP/tyrosine) => TMP/TPP (module M00127, complete in this genome)
(1) Sulfur-carrier protein => Adenylyl-[sulfur-carrier protein]. Sulfur-carrier protein + ATP <=> Adenylyl-[sulfur-carrier protein] + Diphosphate (R07459, EC 2.7.7.73). Catalysed by sulfur carrier protein ThiS adenylyltransferase: GUY17_11765.
(2) Adenylyl-[sulfur-carrier protein] => Thiocarboxy-[sulfur-carrier protein]. [Enzyme]-S-sulfanylcysteine + Adenylyl-[sulfur-carrier protein] + Reduced acceptor <=> AMP + Thiocarboxy-[sulfur-carrier protein] + [Enzyme]-cysteine + Acceptor (R07461, EC 2.8.1.4). Catalysed by tRNA uracil 4-sulfurtransferase: thiI (GUY17_14880).
(3) New starting compound: L-Tyrosine => Iminoglycine. L-Tyrosine + S-Adenosyl-L-methionine + Reduced acceptor <=> Iminoglycine + 4-Cresol + 5'-Deoxyadenosine + L-Methionine + Acceptor (R10246, EC 4.1.99.19). Catalysed by 2-iminoacetate synthase: thiH (GUY17_11750).
(4) 1-Deoxy-D-xylulose 5-phosphate + Iminoglycine + Thiocarboxy-[sulfur-carrier protein] => 2-[(2R,5Z)-2-Carboxy-4-methylthiazol-5(2H)-ylidene]ethyl phosphate. 1-Deoxy-D-xylulose 5-phosphate + Iminoglycine + Thiocarboxy-[sulfur-carrier protein] <=> 2-[(2R,5Z)-2-Carboxy-4-methylthiazol-5(2H)-ylidene]ethyl phosphate + Sulfur-carrier protein + 2 H2O (R10247, EC 2.8.1.10). Catalysed by thiazole synthase: GUY17_11755.
(5) 2-[(2R,5Z)-2-Carboxy-4-methylthiazol-5(2H)-ylidene]ethyl phosphate => 2-(2-Carboxy-4-methylthiazol-5-yl)ethyl phosphate. Reaction R09977. No gene is listed for this step.
(6) New starting compound: Aminoimidazole ribotide => 4-Amino-2-methyl-5-(phosphooxymethyl)pyrimidine. Aminoimidazole ribotide + S-Adenosyl-L-methionine <=> 4-Amino-2-methyl-5-(phosphooxymethyl)pyrimidine + 5'-Deoxyadenosine + L-Methionine + Formate + CO (R03472, EC 4.1.99.17). Catalysed by phosphomethylpyrimidine synthase: thiC (GUY17_11775).
(7) 4-Amino-2-methyl-5-(phosphooxymethyl)pyrimidine => 4-Amino-5-hydroxymethyl-2-methylpyrimidine diphosphate. ATP + 4-Amino-2-methyl-5-(phosphooxymethyl)pyrimidine <=> ADP + 4-Amino-5-hydroxymethyl-2-methylpyrimidine diphosphate (R04509, EC 2.7.4.7). Catalysed by hydroxymethylpyrimidine kinase / phosphomethylpyrimidine kinase / thiamine-phosphate diphosphorylase: GUY17_11770.
(8) 4-Amino-5-hydroxymethyl-2-methylpyrimidine diphosphate + 2-(2-Carboxy-4-methylthiazol-5-yl)ethyl phosphate => Thiamin monophosphate. 4-Amino-5-hydroxymethyl-2-methylpyrimidine diphosphate + 2-(2-Carboxy-4-methylthiazol-5-yl)ethyl phosphate <=> Thiamin monophosphate + Diphosphate + CO2 (R10712, EC 2.5.1.3). Catalysed by hydroxymethylpyrimidine kinase / phosphomethylpyrimidine kinase / thiamine-phosphate diphosphorylase: GUY17_11770.
(9) Thiamin monophosphate => Thiamin diphosphate. ATP + Thiamin monophosphate <=> ADP + Thiamin diphosphate (R00617, EC 2.7.4.16). Catalysed by thiamine-monophosphate kinase: thiL (GUY17_05565).

## Ubiquinone biosynthesis, O2-independent, prokaryotes, chorismate (+ polyprenyl-PP) => ubiquinol (module M00989, complete in this genome)
(1) Chorismate <=> 4-Hydroxybenzoate. Reaction R01302 (GUY17_00255), as in step 1 of module M00117.
(2) 4-Hydroxybenzoate + all-trans-Polyprenyl diphosphate => 4-Hydroxy-3-polyprenylbenzoate. Reaction R05000 (GUY17_18060), as in step 2 of module M00117.
(3) 4-Hydroxy-3-polyprenylbenzoate => 2-Polyprenylphenol. Reaction R04985 (ubiD, GUY17_03390), as in step 3 of module M00117.
(4) 2-Polyprenylphenol => 2-Polyprenyl-6-hydroxyphenol. 2-Polyprenylphenol + Prephenate + Acceptor <=> 2-Polyprenyl-6-hydroxyphenol + Phenylpyruvate + CO2 + Reduced acceptor (R13439, EC 1.97.1.15). Catalysed by 2-(all-trans-polyprenyl)phenol 6-hydroxylase (prephenate) UbiU: GUY17_05460; 2-(all-trans-polyprenyl)phenol 6-hydroxylase (prephenate) UbiV: GUY17_05455.
(5) 2-Polyprenyl-6-hydroxyphenol => 2-Polyprenyl-6-methoxyphenol. Reaction R08769 (ubiG), as in step 5 of module M00117.
(6) 2-Polyprenyl-6-methoxyphenol => 2-Methoxy-6-all-trans-polyprenyl-1,4-benzoquinol. 2-Polyprenyl-6-methoxyphenol + Prephenate + Acceptor <=> 2-Methoxy-6-all-trans-polyprenyl-1,4-benzoquinol + Phenylpyruvate + CO2 + Reduced acceptor (R13440, EC 1.97.1.15). Catalysed by 2-(all-trans-polyprenyl)phenol 6-hydroxylase (prephenate) UbiU: GUY17_05460; 2-(all-trans-polyprenyl)phenol 6-hydroxylase (prephenate) UbiV: GUY17_05455.
(7) 2-Methoxy-6-all-trans-polyprenyl-1,4-benzoquinol => 5-Methoxy-2-methyl-3-(all-trans-polyprenyl)benzene-1,4-diol. Reaction R09737 (ubiE), as in step 7 of module M00117.
(8) 5-Methoxy-2-methyl-3-(all-trans-polyprenyl)benzene-1,4-diol => 3-Demethylubiquinol. 5-Methoxy-2-methyl-3-(all-trans-polyprenyl)benzene-1,4-diol + Prephenate + Acceptor <=> 3-Demethylubiquinol + Phenylpyruvate + CO2 + Reduced acceptor (R13441, EC 1.97.1.15). Catalysed by 2-(all-trans-polyprenyl)phenol 6-hydroxylase (prephenate) UbiU: GUY17_05460; 2-(all-trans-polyprenyl)phenol 6-hydroxylase (prephenate) UbiV: GUY17_05455.
(9) 3-Demethylubiquinol => Ubiquinol. Reaction R12657 (ubiG), as in step 9 of module M00117.

## Tetrahydrofolate biosynthesis, GTP => THF (module M00126, complete in this genome)
(1) GTP => Formamidopyrimidine nucleoside triphosphate. GTP + H2O <=> Formamidopyrimidine nucleoside triphosphate (R00428, EC 3.5.4.16). Catalysed by GTP cyclohydrolase IA: folE (GUY17_03795), folE (GUY17_19890).
(2) Formamidopyrimidine nucleoside triphosphate => 2,5-Diaminopyrimidine nucleoside triphosphate. Formamidopyrimidine nucleoside triphosphate + H2O <=> 2,5-Diaminopyrimidine nucleoside triphosphate + Formate (R05046, EC 3.5.4.16). Catalysed by GTP cyclohydrolase IA: folE.
(3) 2,5-Diaminopyrimidine nucleoside triphosphate <=> 2,5-Diamino-6-(5'-triphosphoryl-3',4'-trihydroxy-2'-oxopentyl)-amino-4-oxopyrimidine (R05048, EC 3.5.4.16). Catalysed by GTP cyclohydrolase IA: folE.
(4) 2,5-Diamino-6-(5'-triphosphoryl-3',4'-trihydroxy-2'-oxopentyl)-amino-4-oxopyrimidine => 7,8-Dihydroneopterin 3'-triphosphate. 7,8-Dihydroneopterin 3'-triphosphate + H2O <=> 2,5-Diamino-6-(5'-triphosphoryl-3',4'-trihydroxy-2'-oxopentyl)-amino-4-oxopyrimidine (R04639, EC 3.5.4.16). Catalysed by GTP cyclohydrolase IA: folE.
(5) 7,8-Dihydroneopterin 3'-triphosphate => Dihydroneopterin phosphate. Reaction R04638. No gene is listed for this step.
(6) Dihydroneopterin phosphate => 7,8-Dihydroneopterin. Reaction R04621. No gene is listed for this step.
- Alternative to steps 5-6: 7,8-Dihydroneopterin 3'-triphosphate => 7,8-Dihydroneopterin. 7,8-Dihydroneopterin 3'-triphosphate + 3 H2O <=> 7,8-Dihydroneopterin + 3 Orthophosphate (R04620, EC 3.1.3.1). Catalysed by alkaline phosphatase: GUY17_02950, GUY17_07370, GUY17_07375; alkaline phosphatase D: family.
(7) 7,8-Dihydroneopterin => 6-(Hydroxymethyl)-7,8-dihydropterin. 7,8-Dihydroneopterin <=> Glycolaldehyde + 6-(Hydroxymethyl)-7,8-dihydropterin (R03504, EC 4.1.2.25). Catalysed by 7,8-dihydroneopterin aldolase/epimerase/oxygenase: folB (GUY17_15990).
(8) 6-(Hydroxymethyl)-7,8-dihydropterin => 6-Hydroxymethyl-7,8-dihydropterin diphosphate. ATP + 6-(Hydroxymethyl)-7,8-dihydropterin <=> AMP + 6-Hydroxymethyl-7,8-dihydropterin diphosphate (R03503, EC 2.7.6.3). Catalysed by 2-amino-4-hydroxy-6-hydroxymethyldihydropteridine diphosphokinase: folK (GUY17_15985), folK (GUY17_17475).
(9) From the product of step 7: 6-(Hydroxymethyl)-7,8-dihydropterin => Dihydropteroate. 6-(Hydroxymethyl)-7,8-dihydropterin + 4-Aminobenzoate <=> Dihydropteroate + H2O (R03066, EC 2.5.1.15). Catalysed by dihydropteroate synthase: folP (GUY17_05305).
(10) From the product of step 8: 6-Hydroxymethyl-7,8-dihydropterin diphosphate => Dihydropteroate. 6-Hydroxymethyl-7,8-dihydropterin diphosphate + 4-Aminobenzoate <=> Diphosphate + Dihydropteroate (R03067, EC 2.5.1.15). Catalysed by dihydropteroate synthase: folP.
(11) Dihydropteroate => Dihydrofolate. ATP + Dihydropteroate + L-Glutamate <=> ADP + Orthophosphate + Dihydrofolate (R02237, EC 6.3.2.12, 6.3.2.17). Catalysed by dihydrofolate synthase / folylpolyglutamate synthase: folC (GUY17_13485).
(12) Dihydrofolate <=> Tetrahydrofolate. Tetrahydrofolate + NAD+ <=> Dihydrofolate + NADH + H+ (R00936, EC 1.5.1.3). Catalysed by dihydrofolate reductase: folA (GUY17_16355). Alternatively: Tetrahydrofolate + NADP+ <=> Dihydrofolate + NADPH + H+ (R00939, EC 1.5.1.3). Catalysed by dihydrofolate reductase: folA.

## Pyridoxal phosphate biosynthesis, erythrose-4P => pyridoxal-P (module M00124, complete in this genome)
(1) D-Erythrose 4-phosphate <=> 4-Phospho-D-erythronate. D-Erythrose 4-phosphate + NAD+ + H2O <=> 4-Phospho-D-erythronate + NADH + H+ (R01825, EC 1.2.1.72). Catalysed by D-erythrose 4-phosphate dehydrogenase: GUY17_17110.
(2) 4-Phospho-D-erythronate <=> 2-Oxo-3-hydroxy-4-phosphobutanoate. 4-Phospho-D-erythronate + NAD+ <=> 2-Oxo-3-hydroxy-4-phosphobutanoate + NADH + H+ (R04210, EC 1.1.1.290). Catalysed by erythronate-4-phosphate dehydrogenase: GUY17_13505.
(3) 2-Oxo-3-hydroxy-4-phosphobutanoate <=> O-Phospho-4-hydroxy-L-threonine. O-Phospho-4-hydroxy-L-threonine + 2-Oxoglutarate <=> 2-Oxo-3-hydroxy-4-phosphobutanoate + L-Glutamate (R05085, EC 2.6.1.52). Catalysed by phosphoserine aminotransferase: serC (GUY17_11340).
